L-aspartate degradation II in an organism or community that the file does not name
Subsystem of MAG4 (Sahak212/metabolic_models), a genome-scale metabolic model of an organism or community that the file does not name. It holds 8 reactions and 5 genes.

1. (S)-malate:NAD+ oxidoreductase, EC 1.1.1.37
   NAD + L-Malate <=> H+ + NADH + Oxaloacetate  (cytosol)
   Genes: contig_2_687275_688189

2. L-Aspartate:2-oxoglutarate aminotransferase, EC 2.6.1.1
   2-Oxoglutarate + L-Aspartate <=> L-Glutamate + Oxaloacetate  (cytosol)
   Genes: contig_4_66161_64986 or contig_4_1493934_1492810

3. L-Phenylalanine:2-oxoglutarate aminotransferase, EC 2.6.1.1, 2.6.1.57, 2.6.1.27
   2-Oxoglutarate + L-Phenylalanine <=> L-Glutamate + Phenylpyruvate  (cytosol)
   Genes: contig_2_629417_630523 or contig_4_66161_64986 or contig_4_67577_66426 or contig_4_1493934_1492810

4. L-Tyrosine:2-oxoglutarate aminotransferase, EC 2.6.1.1
   2-Oxoglutarate + L-Tyrosine <=> L-Glutamate + p-hydroxyphenylpyruvate  (cytosol)
   Genes: contig_2_629417_630523 or contig_4_66161_64986 or contig_4_67577_66426 or contig_4_1493934_1492810

5. L-Cysteine:2-oxoglutarate aminotransferase, EC 2.6.1.1
   2-Oxoglutarate + L-Cysteine <=> L-Glutamate + Mercaptopyruvate  (cytosol)
   Genes: contig_4_66161_64986 or contig_4_1493934_1492810

6. L-Cysteate:2-oxoglutarate aminotransferase, EC 2.6.1.1
   2-Oxoglutarate + L-Cysteate <=> L-Glutamate + 3-Sulfopyruvate  (cytosol)
   Genes: contig_4_66161_64986 or contig_4_1493934_1492810

7. 3-Sulfino-L-alanine:2-oxoglutarate aminotransferase, EC 2.6.1.1
   2-Oxoglutarate + 3-Sulfinoalanine <=> L-Glutamate + 3-Sulfinopyruvate  (cytosol)
   Genes: contig_4_66161_64986 or contig_4_1493934_1492810

8. L-erythro-4-Hydroxyglutamate:2-oxoglutarate aminotransferase, EC 2.6.1.1
   2-Oxoglutarate + (2S,4R)-2-amino-4-hydroxypentanedioate <=> L-Glutamate + (2R)-2-hydroxy-4-oxopentanedioate  (cytosol)
   Genes: contig_4_66161_64986 or contig_4_1493934_1492810

Genes: contig_2_687275_688189, contig_4_66161_64986, contig_4_1493934_1492810, contig_2_629417_630523, contig_4_67577_66426